Cardiolipin Biosynthesis CL(22:5(4Z,7Z,10Z,13Z,16Z)/18:1(11Z)/22:5(7Z,10Z,13Z,16Z,19Z)/20:4(5Z,8Z,11Z,14Z)) (SMP0095374, PW096395)

Organism: Rattus norvegicus
Category: Metabolic

Description:
Cardiolipin (CL) is an important component of the inner mitochondrial membrane where it constitutes about 20% of the total lipid composition. It is essential for the optimal function of numerous enzymes that are involved in mitochondrial energy metabolism (Wikipedia). Cardiolipin biosynthesis occurs mainly in the mitochondria, but there also exists an alternative synthesis route for CDP-diacylglycerol that takes place in the endoplasmic reticulum. This second route may supplement this pathway. All membrane-localized enzymes are coloured dark green in the image. First, dihydroxyacetone phosphate (or glycerone phosphate) from glycolysis is used by the cytosolic enzyme glycerol-3-phosphate dehydrogenase [NAD(+)] to synthesize sn-glycerol 3-phosphate. Second, the mitochondrial outer membrane enzyme glycerol-3-phosphate acyltransferase esterifies an acyl-group to the sn-1 position of sn-glycerol 3-phosphate to form 1-acyl-sn-glycerol 3-phosphate (lysophosphatidic acid or LPA). Third, the enzyme 1-acyl-sn-glycerol-3-phosphate acyltransferase converts LPA into phosphatidic acid (PA or 1,2-diacyl-sn-glycerol 3-phosphate) by esterifying an acyl-group to the sn-2 position of the glycerol backbone. PA is then transferred to the inner mitochondrial membrane to continue cardiolipin synthesis. Fourth, magnesium-dependent phosphatidate cytidylyltransferase catalyzes the conversion of PA into CDP-diacylglycerol. Fifth, CDP-diacylglycerol--glycerol-3-phosphate 3-phosphatidyltransferase synthesizes phosphatidylglycerophosphate (PGP). Sixth, phosphatidylglycerophosphatase and protein-tyrosine phosphatase dephosphorylates PGP to form phosphatidylglycerol (PG). Last, cardiolipin synthase catalyzes the synthesis of cardiolipin by transferring a phosphatidyl group from a second CDP-diacylglycerol to PG. It requires a divalent metal cation cofactor.

Steps:
1. NADH + Dihydroxyacetone phosphate + Hydrogen Ion => NAD + Glycerol 3-phosphate; catalyst: Glycerol-3-phosphate dehydrogenase [NAD(+)], cytoplasmic (Gpd1l)
2. Osbondoyl-CoA + Glycerol 3-phosphate => Coenzyme A + LPA(22:5(4Z,7Z,10Z,13Z,16Z)/0:0); catalyst: Glycerol-3-phosphate acyltransferase 2, mitochondrial (Gpat2)
3. LPA(22:5(4Z,7Z,10Z,13Z,16Z)/0:0) + cis-Vaccenoyl-CoA => Coenzyme A + PA(22:5(4Z,7Z,10Z,13Z,16Z)/18:1(11Z)); catalyst: 1-acylglycerol-3-phosphate O-acyltransferase 1
4. Transport: PA(22:5(4Z,7Z,10Z,13Z,16Z)/18:1(11Z)) [Mitochondrial Outer Membrane] => PA(22:5(4Z,7Z,10Z,13Z,16Z)/18:1(11Z)) [Mitochondrial Inner Membrane]
5. Cytidine triphosphate + PA(22:5(4Z,7Z,10Z,13Z,16Z)/18:1(11Z)) => CDP-DG(22:5(4Z,7Z,10Z,13Z,16Z)/18:1(11Z)) + Pyrophosphate; catalyst: Phosphatidate cytidylyltransferase (Cds2); EC 2.7.7.41
6. CDP-DG(22:5(4Z,7Z,10Z,13Z,16Z)/18:1(11Z)) + Glycerol 3-phosphate => Cytidine monophosphate + PGP(22:5(4Z,7Z,10Z,13Z,16Z)/18:1(11Z)); catalyst: CDP-diacylglycerol--glycerol-3-phosphate 3-phosphatidyltransferase (Pgs1); EC 2.7.8.5
7. Water + PGP(22:5(4Z,7Z,10Z,13Z,16Z)/18:1(11Z)) => PG(22:5(4Z,7Z,10Z,13Z,16Z)/18:1(11Z)) + Phosphate; catalyst: Phosphatidylglycerophosphatase and protein-tyrosine phosphatase 1 (Ptpmt1)
8. CDP-DG(22:5(7Z,10Z,13Z,16Z,19Z)/20:4(5Z,8Z,11Z,14Z)) + PG(22:5(4Z,7Z,10Z,13Z,16Z)/18:1(11Z)) => Cytidine monophosphate + CL(22:5(4Z,7Z,10Z,13Z,16Z)/18:1(11Z)/22:5(7Z,10Z,13Z,16Z,19Z)/20:4(5Z,8Z,11Z,14Z)); catalyst: Cardiolipin synthase (CMP-forming) (Crls1)

Linked pathways:
Glycolysis via Dihydroxyacetone phosphate

Proteins:
Phosphatidate cytidylyltransferase (Cds2, G3V8W2); Phosphatidylglycerophosphatase and protein-tyrosine phosphatase 1 (Ptpmt1, G3V7B6); CDP-diacylglycerol--glycerol-3-phosphate 3-phosphatidyltransferase (Pgs1, D4A5W8); Cardiolipin synthase (CMP-forming) (Crls1, Q5U2V5); Glycerol-3-phosphate dehydrogenase [NAD(+)] (Gpd1l, D3ZAP9); Glycerol-3-phosphate acyltransferase 2, mitochondrial (Gpat2, D3ZI76); 1-acylglycerol-3-phosphate O-acyltransferase 1

Metabolites:
CDP-DG(22:5(4Z,7Z,10Z,13Z,16Z)/18:1(11Z)); CDP-DG(22:5(7Z,10Z,13Z,16Z,19Z)/20:4(5Z,8Z,11Z,14Z)); CL(22:5(4Z,7Z,10Z,13Z,16Z)/18:1(11Z)/22:5(7Z,10Z,13Z,16Z,19Z)/20:4(5Z,8Z,11Z,14Z)); Coenzyme A; Cytidine monophosphate; Cytidine triphosphate; Dihydroxyacetone phosphate; Glycerol 3-phosphate; Hydrogen Ion; LPA(22:5(4Z,7Z,10Z,13Z,16Z)/0:0); NAD; NADH; Osbondoyl-CoA; PA(22:5(4Z,7Z,10Z,13Z,16Z)/18:1(11Z)); PG(22:5(4Z,7Z,10Z,13Z,16Z)/18:1(11Z)); PGP(22:5(4Z,7Z,10Z,13Z,16Z)/18:1(11Z)); Phosphate; Pyrophosphate; Water; cis-Vaccenoyl-CoA